EMBL GEMs Clostridium leptum DSM 753: Pentose phosphate pathway
Organism: Clostridium leptum DSM 753
10 reactions and 13 genes.
The model file names no subsystems; reactions are grouped by the subsystem or pathway that their identifiers have in BiGG, VMH, KEGG or MetaCyc, so a group may be only a fragment of its pathway.

- 6-Phospho-D-gluconate → 2-Dehydro-3-deoxy-D-gluconate 6-phosphate + H2O in the cytosol. 6-phosphogluconate dehydratase (EC 4.2.1.12), encoded by WP_003529402.1.
- 2-Dehydro-3-deoxy-D-gluconate 6-phosphate → Glyceraldehyde 3-phosphate + Pyruvate in the cytosol. 2-dehydro-3-deoxy-phosphogluconate aldolase (EC 4.1.2.55), encoded by WP_003528024.1.
- Glyceraldehyde 3-phosphate + Sedoheptulose 7-phosphate ⇌ D-Erythrose 4-phosphate + D-Fructose 6-phosphate in the cytosol. Transaldolase (EC 2.2.1.2), encoded by WP_003528201.1.
- Sedoheptulose 1,7-bisphosphate ⇌ Dihydroxyacetone phosphate + D-Erythrose 4-phosphate in the cytosol. Sedoheptulose 1,7-bisphosphate D-glyceraldehyde-3-phosphate-lyase (EC 4.1.2.13), encoded by WP_003530426.1.
- D-Erythrose 4-phosphate + D-Xylulose 5-phosphate ⇌ D-Fructose 6-phosphate + Glyceraldehyde 3-phosphate in the cytosol. Transketolase (EC 2.2.1.1), encoded by WP_003528069.1 or (WP_003533688.1 and WP_044929365.1).
- Alpha-D-Ribose 5-phosphate + D-Xylulose 5-phosphate ⇌ Glyceraldehyde 3-phosphate + Sedoheptulose 7-phosphate in the cytosol. Transketolase (EC 2.2.1.1), encoded by WP_003528069.1 or (WP_003533688.1 and WP_044929365.1).
- ATP + Sedoheptulose 7-phosphate → ADP + H+ + Sedoheptulose 1,7-bisphosphate in the cytosol. Phosphofructokinase (s7p) (EC 2.7.1.11), encoded by WP_044927921.1.
- D-Glucose 6-phosphate ⇌ Beta D glucose 6 phosphate in the cytosol. Glucose 6 phosphate isomerase (EC 5.3.1.9), encoded by WP_003527985.1.
- Alpha-D-Ribose 5-phosphate ⇌ D-Ribulose 5-phosphate in the cytosol. Ribose-5-phosphate isomerase (EC 5.3.1.6), encoded by WP_003532157.1 or WP_003533161.1.
- D-Ribulose 5-phosphate ⇌ D-Xylulose 5-phosphate in the cytosol. Ribulose 5-phosphate 3-epimerase (EC 5.1.3.1), encoded by WP_003529106.1 or WP_022237103.1.

Genes: WP_003528024.1, WP_003529402.1, WP_003530426.1, WP_003527985.1, WP_044927921.1, WP_003529106.1, WP_022237103.1, WP_003532157.1, WP_003533161.1, WP_003528201.1, WP_003528069.1, WP_003533688.1, WP_044929365.1